One subsystem of Path2Models BMID000000141824, a genome-scale metabolic model of Campylobacter concisus (strain 13826): 1 reaction and 1 gene.
The model assigns no subsystems; reactions are grouped by the KEGG pathway of their KEGG reaction, so a group may be only a fragment of its pathway. Arrows are two-way because the pipeline did not curate directions.

- arachidonate + 1-acylglycerophosphocholine <=> a 1,2-diacyl-sn-glycero-3-phosphocholine + H2O in the intracellular. Phosphatidylcholine 2-acylhydrolase (EC 3.1.1.4), encoded by CCC13826_2191.

Subsystem: Arachidonic acid metabolism